One subsystem of AGORA2 Escherichia coli KTE55, a genome-scale metabolic model of Escherichia coli KTE55, version 2.01: 8 reactions and 13 genes.

1. 2-Dehydro-3-deoxy-L-arabinonate hydro-lyase, EC 4.2.1.43
   2-Dehydro-3-deoxy-L-pentonate -> 2,5-Dioxopentanoate + Water  (cytosol)
   Genes: WP_000048190.1 or A1SI_RS10365

2. L-ascorbate 6-phosphate lactonase, EC 3.1.1.-
   L-ascorbate-6-phosphate + Water -> 3-keto-L-gulonate-6-phosphate + proton  (cytosol)
   Genes: A1SI_RS23185

3. galactarate dehydratase, EC 4.2.1.42
   D-Galactarate -> 5-Dehydro-4-deoxy-D-glucarate + Water  (cytosol)
   Genes: A1SI_RS04450 or (WP_001226621.1 or A1SI_RS10425 or WP_000699397.1 or A1SI_RS01020)

4. 5-dehydro-4-deoxyglucarate aldolase, EC 4.1.2.20
   5-Dehydro-4-deoxy-D-glucarate -> 2-Hydroxy-3-oxopropanoate + Pyruvate  (cytosol)
   Genes: A1SI_RS04460

5. 2-dehydro-3-deoxyglucarate aldolase (EC 4.1.2.20)
   2-Hydroxy-3-oxopropanoate + Pyruvate <-> 2-Dehydro-3-deoxy-D-glucarate  (cytosol)
   Genes: A1SI_RS04460

6. glucarate dehydratase, EC 4.2.1.40
   D-glucarate(2-) -> 5-Dehydro-4-deoxy-D-glucarate + Water  (cytosol)
   Genes: WP_000098250.1 or WP_000211789.1 or A1SI_RS06335

7. D-glucarate hydro-lyase, EC 4.2.1.40
   D-glucarate(2-) -> 2-Dehydro-3-deoxy-D-glucarate + Water  (cytosol)
   Genes: WP_000098250.1 or A1SI_RS06335 or WP_000211789.1

8. L-Gulono-1,4-lactone lactonohydrolase
   L-gulono-1,4-lactone + Water <-> L-gulonate + proton  (cytosol)
   Genes: WP_000635525.1

Subsystem: Ascorbate and aldarate metabolism